One subsystem of AGORA2 Bacillus cereus BAG1X2 2, a genome-scale metabolic model of Bacillus cereus BAG1X2 2, version 2.01: 3 reactions and 6 genes.

1. Diphosphomevalonate Decarboxylase, Cytosol
   (R)-5-Diphosphomevalonate + ATP -> ADP + CO2 + Isopentenyl diphosphate + phosphate  (cytosol)
   Genes: WP_016082577.1

2. Isopentenyl-Diphosphate D-Isomerase, EC 5.3.3.2
   Isopentenyl diphosphate <-> Dimethylallyl diphosphate  (cytosol)
   Genes: ICK_RS19965

3. (2E,6E)-farnesyl-diphosphate diphosphate-lyase(alpha-farnesene-forming)
   Farnesyl diphosphate <-> alpha-Farnesene + Diphosphate  (cytosol)
   Genes: WP_016082259.1 or WP_016081175.1 or ICK_RS12820 or ICK_RS19880

Subsystem: Squalene and cholesterol synthesis